One subsystem of Lactobacillus jensenii IM18-1 (Tjmoutinho/Lactobacillus), a genome-scale metabolic model of Lactobacillus jensenii: 36 reactions and 25 genes.
The model file names no subsystems; reactions are grouped by the subsystem or pathway that their identifiers have in BiGG, VMH, KEGG or MetaCyc, so a group may be only a fragment of its pathway.

reaction | equation | compartment | EC | gene rule | PMID
ATP:CMP phosphotransferase | ATP + CMP + H+ ⇌ ADP + CDP | cytosol | 2.7.4.14, 2.7.4.25 | 1434653_._3_._peg_._1245 | -
ATP:CDP phosphotransferase | ATP + CDP ⇌ ADP + CTP | cytosol | 2.7.4.6 | 1434653_._3_._peg_._1494 | -
2'-Deoxyuridine 5'-triphosphate:oxydized-thioredoxin 2'-oxidoreductase | CTP + trdrd → H2O + dCTP + trdox | cytosol | 1.17.4.2 | 1434653_._3_._peg_._779 | -
ATP:dCDP phosphotransferase | ATP + dCDP ⇌ ADP + dCTP | cytosol | 2.7.4.6 | 1434653_._3_._peg_._1494 | -
dCTP aminohydrolase (dUMP-forming) | 2 H2O + dCTP ⇌ PPi + NH3 + H+ + dUMP | cytosol | 3.5.4.30 | 1434653_._3_._peg_._1378 | -
ATP:deoxyuridine 5'-phosphotransferase | ATP + Deoxyuridine ⇌ ADP + H+ + dUMP | cytosol | 2.7.1.21 | 1434653_._3_._peg_._50 | -
ATP:dUMP phosphotransferase | ATP + H+ + dUMP ⇌ ADP + dUDP | cytosol | 2.7.4.4, 2.7.4.9 | 1434653_._3_._peg_._3 | -
ATP:dUDP phosphotransferase | ATP + dUDP ⇌ ADP + dUTP | cytosol | 2.7.4.6 | 1434653_._3_._peg_._1494 | -
dUTP nucleotidohydrolase | H2O + dUTP → PPi + 2 H+ + dUMP | cytosol | 3.6.1.19, 3.6.1.23 | 1434653_._3_._peg_._803 or 1434653_._3_._peg_._1671 | -
5,10-Methylenetetrahydrofolate:dUMP C-methyltransferase | 5-10-Methylenetetrahydrofolate + dUMP → dTMP + Dihydrofolate | cytosol | 2.1.1.45 | 1434653_._3_._peg_._1343 | -
ATP:thymidine 5'-phosphotransferase | ATP + Thymidine ⇌ ADP + H+ + dTMP | cytosol | 2.7.1.21 | 1434653_._3_._peg_._50 | -
ATP:dTMP phosphotransferase | ATP + H+ + dTMP ⇌ ADP + dTDP | cytosol | 2.7.4.12, 2.7.4.13, 2.7.4.9 | 1434653_._3_._peg_._463 | -
ATP:dTDP phosphotransferase | ATP + dTDP ⇌ ADP + TTP | cytosol | 2.7.4.6 | 1434653_._3_._peg_._1494 | -
NADPH:oxidized-thioredoxin oxidoreductase | NADPH + H+ + trdox ⇌ NADP + trdrd | cytosol | 1.6.4.5, 1.8.1.9 | 1434653_._3_._peg_._1646 or 1434653_._3_._peg_._578 | -
2'-Deoxyuridine 5'-triphosphate:oxydized-thioredoxin 2'-oxidoreductase | UTP + trdrd → H2O + dUTP + trdox | cytosol | 1.17.4.2 | 1434653_._3_._peg_._779 | -
UTP:ammonia ligase(ADP-forming) | ATP + NH3 + UTP ⇌ ADP + Phosphate + CTP + 2 H+ | cytosol | 6.3.4.2 | 1434653_._3_._peg_._430 | -
ATP:dCMP phosphotransferase | ATP + H+ + dCMP ⇌ ADP + dCDP | cytosol | 2.7.4.14, 2.7.4.25 | 1434653_._3_._peg_._1245 | -
dCMP aminohydrolase | H2O + H+ + dCMP → NH3 + dUMP | cytosol | 3.5.4.12 | 1434653_._3_._peg_._97 | -
ITP:cytidine 5'-phosphotransferase | ITP + Cytidine ⇌ CMP + H+ + IDP | cytosol | 2.7.1.48 | 1434653_._3_._peg_._1245 | -
ITP:uridine 5'-phosphotransferase | ITP + Uridine ⇌ H+ + IDP + UMP | cytosol | 2.7.1.48 | 1434653_._3_._peg_._1738 | -
GTP:uridine 5'-phosphotransferase | GTP + Uridine ⇌ GDP + H+ + UMP | cytosol | 2.7.1.48 | 1434653_._3_._peg_._1738 | -
ATP:UMP phosphotransferase | ATP + H+ + UMP ⇌ ADP + UDP | cytosol | 2.7.4.14, 2.7.4.22, 2.7.4.4 | 1434653_._3_._peg_._1169 or 1434653_._3_._peg_._3 | -
ATP:uridine 5'-phosphotransferase | ATP + Uridine ⇌ ADP + H+ + UMP | cytosol | 2.7.1.48 | 1434653_._3_._peg_._1738 | -
GTP:cytidine 5'-phosphotransferase | GTP + Cytidine ⇌ GDP + CMP + H+ | cytosol | 2.7.1.-, 2.7.1.48 | 1434653_._3_._peg_._1738 | -
2',3'-Cyclic CMP 3'-nucleotidohydrolase | H2O + 2',3'-Cyclic CMP → H+ + 3'-CMP | cytosol | 3.1.4.16 | 1434653_._3_._peg_._1260 | -
2',3'-Cyclic UMP 3'-nucleotidohydrolase | H2O + 2',3'-Cyclic UMP → H+ + 3'-UMP | cytosol | 3.1.4.16 | 1434653_._3_._peg_._1260 | -
hydrogen-carbonate:L-glutamine amido-ligase (ADP-forming, carbamate-phosphorylating) | H2O + 2 ATP + L-Glutamine + H2CO3 → 2 ADP + Phosphate + L-Glutamate + 2 H+ + Carbamoylphosphate | cytosol | 6.3.5.5 | 1434653_._3_._peg_._743 and 1434653_._3_._peg_._744 | -
ATP:cytidine 5'-phosphotransferase | ATP + Cytidine ⇌ ADP + CMP + H+ | cytosol | 2.7.1.-, 2.7.1.213, 2.7.1.48 | 1434653_._3_._peg_._1738 | -
Deoxycytidine aminohydrolase | H2O + H+ + Deoxycytidine → NH3 + Deoxyuridine | cytosol | 3.5.4.14, 3.5.4.5 | 1434653_._3_._peg_._1378 or 1434653_._3_._peg_._10 | -
Cytidine aminohydrolase | H2O + H+ + Cytidine → NH3 + Uridine | cytosol | 3.5.4.5 | 1434653_._3_._peg_._1378 or 1434653_._3_._peg_._10 | -
Uridine:phosphate alpha-D-ribosyltransferase | Phosphate + Uridine ⇌ Uracil + Ribose 1-phosphate | cytosol | 2.4.2.2, 2.4.2.3 | 1434653_._3_._peg_._753 | -
uracil hydro-lyase (adding D-ribose 5-phosphate;pseudouridine-5'-phosphate-forming) | Uracil + ribose-5-phosphate → H2O + Pseudouridine 5'-phosphate | cytosol | 3.2.-.-, 4.2.1.70 | 1434653_._3_._peg_._1248 and 1434653_._3_._peg_._1423 and 1434653_._3_._peg_._742 | -
UMP:diphosphate phospho-alpha-D-ribosyltransferase | Uracil + PRPP → PPi + H+ + UMP | cytosol | 2.4.2.9 | 1434653_._3_._peg_._46 | -
ATP:UDP phosphotransferase | ATP + UDP ⇌ ADP + UTP | cytosol | 2.7.4.6 | 1434653_._3_._peg_._1494 | -
UTP:L-glutamine amido-ligase (ADP-forming) | H2O + ATP + L-Glutamine + UTP → ADP + Phosphate + L-Glutamate + CTP + 2 H+ | cytosol | 6.3.4.2 | 1434653_._3_._peg_._430 | -
UTP:cytidine 5'-phosphotransferase | UTP + Cytidine ⇌ UDP + CMP + H+ | cytosol | 2.7.1.48 | 1434653_._3_._peg_._1738 | -

Subsystem: Pyrimidine metabolism